Reactions with no subsystem in an organism or community that the file does not name (part 23 of 112)
Subsystem of modelKMX_HSA (edkerk/pcSecYeastSpecies), a genome-scale metabolic model of an organism or community that the file does not name. It holds 17131 reactions and 738 genes.

- 2 GDP-alpha-D-mannose[Golgi] + KLMA 20612 OG M1 M8[Golgi] → 2 GDP[Golgi] + KLMA 20612 OG M1 M8 GNG G1[Golgi] in the Golgi. KLMA 20612 OG M1 M8 GLNG Golgi N linked glycosylation I sec Och1p complex, no gene assigned.
- 2 GDP-alpha-D-mannose[Golgi] + KLMA 20612 OG M1 M8 GNG G1[Golgi] → 2 GDP[Golgi] + KLMA 20612 OG M1 M8 GNG G2[Golgi] in the Golgi. KLMA 20612 OG M1 M8 GLNG Golgi N linked glycosylation II sec MPOLI complex, no gene assigned.
- 15.6 GDP-alpha-D-mannose[Golgi] + KLMA 20612 OG M1 M8 GNG G2[Golgi] → 15.6 GDP[Golgi] + KLMA 20612 OG M1 M8 GNG G3[Golgi] in the Golgi. KLMA 20612 OG M1 M8 GLNG Golgi N linked glycosylation III sec MPoLII complex, no gene assigned.
- 2 GDP-alpha-D-mannose[Golgi] + KLMA 20612 OG M1 M8 GNG G3[Golgi] → 2 GDP[Golgi] + KLMA 20612 OG M1 M8 GNG G4[Golgi] in the Golgi. KLMA 20612 OG M1 M8 GLNG Golgi N linked glycosylation II sec Mnn1p Mnn2p Mnn5p complex, no gene assigned.
- 3 GDP-alpha-D-mannose[Golgi] + KLMA 20612 OG M1 M8 GNG G4[Golgi] → 3 GDP[Golgi] + KLMA 20612 OG M1 M8 GNG G4 GOG G1[Golgi] in the Golgi. KLMA 20612 OG M1 M8 GNG G4 GLOG Golgi O linked manosylation I sec Kre2p ktr1p ktr3p complex, no gene assigned.
- 2 GDP-alpha-D-mannose[Golgi] + KLMA 20612 OG M1 M8 GNG G4 GOG G1[Golgi] → 2 GDP[Golgi] + KLMA 20612 OG M1 M8 GNG G4 GOG G2[Golgi] in the Golgi. KLMA 20612 OG M1 M8 GNG G4 GLOG Golgi O linked manosylation II sec Mnn1p complex, no gene assigned.
- KLMA 20612 OG M1 M8 GNG G4 GOG G2[Golgi] → KLMA 20612 OG M1 M8 GNG G4 GOG G2 mature[Golgi] in the Golgi. KLMA_20612_OG_M1_M8_GNG_G4_GOG_G2 Mature, no gene assigned.
- KLMA_20626_OG_M1_misf → KLMA_20626_OG_M1_misf_G1 in the endoplasmic reticulum. KLMA 20626 OG M1 ERAD2B, no gene assigned.
- KLMA_20626_OG_M1_misf_G1 → KLMA_20626_OG_M1_misf_G2 in the endoplasmic reticulum. KLMA_20626_OG_M1_ER no real function3, no gene assigned.
- KLMA_20626_OG_M1_misf_G2 → KLMA_20626_OG_M1_misf_G3 in the endoplasmic reticulum. KLMA_20626_OG_M1_ER no real function4, no gene assigned.
- KLMA_20626_OG_M1_misf_G3 → KLMA_20626_OG_M1_misf_G4 in the endoplasmic reticulum. KLMA 20626 OG M1 GPImisfoldII, no gene assigned.
- KLMA_20626_OG_M1_misf_G4 → KLMA_20626_OG_M1_misf_G5 in the endoplasmic reticulum. KLMA_20626_OG_M1_Survaliancecplx formation of misfoled protein_Yos9p_Hrd3p_Hrd1p_Usa1p_Der1p, no gene assigned.
- KLMA 20626 misfolding → KLMA 20626 subunit in the cytoplasm. KLMA_20626_degradation_misfolding_c, no gene assigned.
- 165 ATP + 165 H2O + KLMA 20626 subunit → 165 H+ + 165 ADP + 165 phosphate + 6 L-glycine + 8 L-serine + 8 L-glutamate + 7 L-glutamine + 7 L-aspartate + 9 L-alanine + 5 L-asparagine + 11 L-arginine + 3 L-threonine + L-tryptophan + 7 L-methionine + 16 L-leucine + L-valine + 11 L-isoleucine + 9 L-lysine + 7 L-proline + 4 L-histidine + 2 L-phenylalanine + 6 L-tyrosine in the cytoplasm. r_KLMA_20626_subunit_degradation, no gene assigned.
- KLMA_20626_OG_M1_misf → KLMA_20626_OG_M1_misf2 in the endoplasmic reticulum. KLMA 20626 OG M1 cycle accumulation, no gene assigned.
- 3 GDP-alpha-D-mannose[Golgi] + KLMA 20626 OG M1[Golgi] → 3 GDP[Golgi] + KLMA 20626 OG M1 GOG G1[Golgi] in the Golgi. KLMA 20626 OG M1 GLOG Golgi O linked manosylation I sec Kre2p ktr1p ktr3p complex, no gene assigned.
- 2 GDP-alpha-D-mannose[Golgi] + KLMA 20626 OG M1 GOG G1[Golgi] → 2 GDP[Golgi] + KLMA 20626 OG M1 GOG G2[Golgi] in the Golgi. KLMA 20626 OG M1 GLOG Golgi O linked manosylation II sec Mnn1p complex, no gene assigned.
- KLMA 20626 OG M1 GOG G2[Golgi] → KLMA 20626 OG M1 GOG G2 mature[Golgi] in the Golgi. KLMA_20626_OG_M1_GOG_G2 Mature, no gene assigned.
- KLMA_20638_misf → KLMA_20638_misf_G1 in the endoplasmic reticulum. KLMA_20638_ERAD2B, no gene assigned.
- KLMA_20638_misf_G1 → KLMA_20638_misf_G2 in the endoplasmic reticulum. KLMA_20638_ER no real function3, no gene assigned.
- KLMA_20638_misf_G2 → KLMA_20638_misf_G3 in the endoplasmic reticulum. KLMA_20638_ER no real function4, no gene assigned.
- KLMA_20638_misf_G3 → KLMA_20638_misf_G4 in the endoplasmic reticulum. KLMA 20638 GPImisfoldII, no gene assigned.
- KLMA_20638_misf_G4 → KLMA_20638_misf_G5 in the endoplasmic reticulum. KLMA_20638_Survaliancecplx formation of misfoled protein_Yos9p_Hrd3p_Hrd1p_Usa1p_Der1p, no gene assigned.
- KLMA 20638 misf G6 → KLMA 20638 misfolding in the cytoplasm. KLMA 20638 ERAD sec Dsk2p Rad23p Uba1p complex, no gene assigned.
- KLMA 20638 misfolding → KLMA 20638 subunit in the cytoplasm. KLMA_20638_degradation_misfolding_c, no gene assigned.
- 742 ATP + 742 H2O + KLMA 20638 subunit → 742 H+ + 742 ADP + 742 phosphate + 49 L-glycine + 48 L-serine + 30 L-glutamate + 10 L-glutamine + 15 L-aspartate + 46 L-alanine + 22 L-asparagine + 27 L-arginine + 34 L-threonine + 9 L-cysteine + 10 L-tryptophan + 17 L-methionine + 75 L-leucine + 39 L-valine + 36 L-isoleucine + 21 L-lysine + 20 L-proline + 9 L-histidine + 37 L-phenylalanine + 18 L-tyrosine in the cytoplasm. r_KLMA_20638_subunit_degradation, no gene assigned.
- KLMA_20638_misf → KLMA_20638_misf2 in the endoplasmic reticulum. KLMA_20638_cycle_accumulation, no gene assigned.
- KLMA_20638[Golgi] → KLMA 20638 mature[Golgi] in the Golgi. KLMA_20638 Mature, no gene assigned.
- KLMA_20644_M9_misf → KLMA_20644_M9_misf_G1 in the endoplasmic reticulum. KLMA 20644 M9 ERAD2B, no gene assigned.
- KLMA_20644_M9_misf_G3 → KLMA_20644_M9_misf_G4 in the endoplasmic reticulum. KLMA 20644 M9 GPImisfoldII, no gene assigned.
- KLMA_20644_M9_misf_G4 → KLMA_20644_M9_misf_G5 in the endoplasmic reticulum. KLMA_20644_M9_Survaliancecplx formation of misfoled protein_Yos9p_Hrd3p_Hrd1p_Usa1p_Der1p, no gene assigned.
- KLMA 20644 misfolding → KLMA 20644 subunit in the cytoplasm. KLMA_20644_degradation_misfolding_c, no gene assigned.
- 2009 ATP + 2009 H2O + KLMA 20644 subunit → 2009 H+ + 2009 ADP + 2009 phosphate + 73 L-glycine + 122 L-serine + 103 L-glutamate + 55 L-glutamine + 94 L-aspartate + 94 L-alanine + 93 L-asparagine + 74 L-arginine + 97 L-threonine + 20 L-cysteine + 20 L-tryptophan + 50 L-methionine + 154 L-leucine + 87 L-valine + 113 L-isoleucine + 105 L-lysine + 49 L-proline + 26 L-histidine + 61 L-phenylalanine + 57 L-tyrosine in the cytoplasm. r_KLMA_20644_subunit_degradation, no gene assigned.
- KLMA_20644_M9_misf → KLMA_20644_M9_misf2 in the endoplasmic reticulum. KLMA 20644 M9 cycle accumulation, no gene assigned.
- 8 GDP-alpha-D-mannose[Golgi] + KLMA 20644 M8[Golgi] → 8 GDP[Golgi] + KLMA 20644 M8 GNG G1[Golgi] in the Golgi. KLMA 20644 M8 GLNG Golgi N linked glycosylation I sec Och1p complex, no gene assigned.
- 8 GDP-alpha-D-mannose[Golgi] + KLMA 20644 M8 GNG G1[Golgi] → 8 GDP[Golgi] + KLMA 20644 M8 GNG G2[Golgi] in the Golgi. KLMA 20644 M8 GLNG Golgi N linked glycosylation II sec MPOLI complex, no gene assigned.
- 62.4 GDP-alpha-D-mannose[Golgi] + KLMA 20644 M8 GNG G2[Golgi] → 62.4 GDP[Golgi] + KLMA 20644 M8 GNG G3[Golgi] in the Golgi. KLMA 20644 M8 GLNG Golgi N linked glycosylation III sec MPoLII complex, no gene assigned.
- 8 GDP-alpha-D-mannose[Golgi] + KLMA 20644 M8 GNG G3[Golgi] → 8 GDP[Golgi] + KLMA 20644 M8 GNG G4[Golgi] in the Golgi. KLMA 20644 M8 GLNG Golgi N linked glycosylation II sec Mnn1p Mnn2p Mnn5p complex, no gene assigned.
- KLMA 20644 M8 GNG G4[Golgi] → KLMA 20644 M8 GNG G4 mature[Golgi] in the Golgi. KLMA_20644_M8_GNG_G4 Mature, no gene assigned.
- KLMA_20657_OG_M1_M9_misf → KLMA_20657_OG_M1_M9_misf_G1 in the endoplasmic reticulum. KLMA 20657 OG M1 M9 ERAD2B, no gene assigned.
- KLMA_20657_OG_M1_M9_misf_G3 → KLMA_20657_OG_M1_M9_misf_G4 in the endoplasmic reticulum. KLMA 20657 OG M1 M9 GPImisfoldII, no gene assigned.
- KLMA_20657_OG_M1_M9_misf_G4 → KLMA_20657_OG_M1_M9_misf_G5 in the endoplasmic reticulum. KLMA 20657 OG M1 M9 sec Cue1p Ubc6p Ubc7p Hrd1p Hrd3p Der1p complex, no gene assigned.
- KLMA_20657_OG_M1_M9_misf_G4 → KLMA_20657_OG_M1_M9_misf_G5 in the endoplasmic reticulum. KLMA 20657 OG M1 M9 ERADM2 sec Cue1p Ubc6p Ubc7p Doa10p complex, no gene assigned.
- KLMA 20657 misfolding → KLMA 20657 subunit in the cytoplasm. KLMA_20657_degradation_misfolding_c, no gene assigned.
- 1055 ATP + 1055 H2O + KLMA 20657 subunit → 1055 H+ + 1055 ADP + 1055 phosphate + 53 L-glycine + 62 L-serine + 45 L-glutamate + 20 L-glutamine + 42 L-aspartate + 67 L-alanine + 25 L-asparagine + 26 L-arginine + 40 L-threonine + 5 L-cysteine + 17 L-tryptophan + 11 L-methionine + 88 L-leucine + 50 L-valine + 55 L-isoleucine + 52 L-lysine + 37 L-proline + 29 L-histidine + 51 L-phenylalanine + 38 L-tyrosine in the cytoplasm. r_KLMA_20657_subunit_degradation, no gene assigned.
- KLMA_20657_OG_M1_M9_misf → KLMA_20657_OG_M1_M9_misf2 in the endoplasmic reticulum. KLMA 20657 OG M1 M9 cycle accumulation, no gene assigned.
- GDP-alpha-D-mannose[Golgi] + KLMA 20657 OG M1 M8[Golgi] → GDP[Golgi] + KLMA 20657 OG M1 M8 GNG G1[Golgi] in the Golgi. KLMA 20657 OG M1 M8 GLNG Golgi N linked glycosylation I sec Och1p complex, no gene assigned.
- GDP-alpha-D-mannose[Golgi] + KLMA 20657 OG M1 M8 GNG G1[Golgi] → GDP[Golgi] + KLMA 20657 OG M1 M8 GNG G2[Golgi] in the Golgi. KLMA 20657 OG M1 M8 GLNG Golgi N linked glycosylation II sec MPOLI complex, no gene assigned.
- 7.8 GDP-alpha-D-mannose[Golgi] + KLMA 20657 OG M1 M8 GNG G2[Golgi] → 7.8 GDP[Golgi] + KLMA 20657 OG M1 M8 GNG G3[Golgi] in the Golgi. KLMA 20657 OG M1 M8 GLNG Golgi N linked glycosylation III sec MPoLII complex, no gene assigned.
- GDP-alpha-D-mannose[Golgi] + KLMA 20657 OG M1 M8 GNG G3[Golgi] → GDP[Golgi] + KLMA 20657 OG M1 M8 GNG G4[Golgi] in the Golgi. KLMA 20657 OG M1 M8 GLNG Golgi N linked glycosylation II sec Mnn1p Mnn2p Mnn5p complex, no gene assigned.
- 3 GDP-alpha-D-mannose[Golgi] + KLMA 20657 OG M1 M8 GNG G4[Golgi] → 3 GDP[Golgi] + KLMA 20657 OG M1 M8 GNG G4 GOG G1[Golgi] in the Golgi. KLMA 20657 OG M1 M8 GNG G4 GLOG Golgi O linked manosylation I sec Kre2p ktr1p ktr3p complex, no gene assigned.
- 2 GDP-alpha-D-mannose[Golgi] + KLMA 20657 OG M1 M8 GNG G4 GOG G1[Golgi] → 2 GDP[Golgi] + KLMA 20657 OG M1 M8 GNG G4 GOG G2[Golgi] in the Golgi. KLMA 20657 OG M1 M8 GNG G4 GLOG Golgi O linked manosylation II sec Mnn1p complex, no gene assigned.
- KLMA 20657 OG M1 M8 GNG G4 GOG G2[Golgi] → KLMA 20657 OG M1 M8 GNG G4 GOG G2 mature[Golgi] in the Golgi. KLMA_20657_OG_M1_M8_GNG_G4_GOG_G2 Mature, no gene assigned.
- KLMA 20673 peptide → KLMA 20673 folding in the nucleus. KLMA_20673 folding into n, no gene assigned.
- KLMA 20673 folding → KLMA 20673 misfolding in the nucleus. KLMA_20673 Misfolding, no gene assigned.
- KLMA 20673 misfolding → KLMA 20673 subunit in the nucleus. KLMA_20673 Misfolding, no gene assigned.
- KLMA_20681_peptide → KLMA_20681_folding in the vacuolar membrane. KLMA_20681 folding into vm, no gene assigned.
- KLMA_20681_folding → KLMA_20681_misfolding in the vacuolar membrane. KLMA_20681 Misfolding, no gene assigned.
- KLMA_20681_misfolding → KLMA_20681_subunit in the vacuolar membrane. KLMA_20681 Misfolding, no gene assigned.
- KLMA_20687_OG_M1_M9_misf → KLMA_20687_OG_M1_M9_misf_G1 in the endoplasmic reticulum. KLMA 20687 OG M1 M9 ERAD2B, no gene assigned.
- KLMA_20687_OG_M1_M9_misf_G3 → KLMA_20687_OG_M1_M9_misf_G4 in the endoplasmic reticulum. KLMA 20687 OG M1 M9 GPImisfoldII, no gene assigned.
- KLMA_20687_OG_M1_M9_misf_G4 → KLMA_20687_OG_M1_M9_misf_G5 in the endoplasmic reticulum. KLMA 20687 OG M1 M9 sec Cue1p Ubc6p Ubc7p Hrd1p Hrd3p Der1p complex, no gene assigned.
- KLMA_20687_OG_M1_M9_misf_G4 → KLMA_20687_OG_M1_M9_misf_G5 in the endoplasmic reticulum. KLMA 20687 OG M1 M9 ERADM2 sec Cue1p Ubc6p Ubc7p Doa10p complex, no gene assigned.
- KLMA 20687 misfolding → KLMA 20687 subunit in the cytoplasm. KLMA_20687_degradation_misfolding_c, no gene assigned.
- 495 ATP + 495 H2O + KLMA 20687 subunit → 495 H+ + 495 ADP + 495 phosphate + 16 L-glycine + 21 L-serine + 11 L-glutamate + 10 L-glutamine + 12 L-aspartate + 24 L-alanine + 19 L-asparagine + 12 L-arginine + 21 L-threonine + 7 L-cysteine + 8 L-tryptophan + 7 L-methionine + 59 L-leucine + 19 L-valine + 34 L-isoleucine + 19 L-lysine + 14 L-proline + 8 L-histidine + 37 L-phenylalanine + 24 L-tyrosine in the cytoplasm. r_KLMA_20687_subunit_degradation, no gene assigned.
- KLMA_20687_OG_M1_M9_misf → KLMA_20687_OG_M1_M9_misf2 in the endoplasmic reticulum. KLMA 20687 OG M1 M9 cycle accumulation, no gene assigned.
- 2 GDP-alpha-D-mannose[Golgi] + KLMA 20687 OG M1 M8[Golgi] → 2 GDP[Golgi] + KLMA 20687 OG M1 M8 GNG G1[Golgi] in the Golgi. KLMA 20687 OG M1 M8 GLNG Golgi N linked glycosylation I sec Och1p complex, no gene assigned.
- 2 GDP-alpha-D-mannose[Golgi] + KLMA 20687 OG M1 M8 GNG G1[Golgi] → 2 GDP[Golgi] + KLMA 20687 OG M1 M8 GNG G2[Golgi] in the Golgi. KLMA 20687 OG M1 M8 GLNG Golgi N linked glycosylation II sec MPOLI complex, no gene assigned.
- 15.6 GDP-alpha-D-mannose[Golgi] + KLMA 20687 OG M1 M8 GNG G2[Golgi] → 15.6 GDP[Golgi] + KLMA 20687 OG M1 M8 GNG G3[Golgi] in the Golgi. KLMA 20687 OG M1 M8 GLNG Golgi N linked glycosylation III sec MPoLII complex, no gene assigned.
- 2 GDP-alpha-D-mannose[Golgi] + KLMA 20687 OG M1 M8 GNG G3[Golgi] → 2 GDP[Golgi] + KLMA 20687 OG M1 M8 GNG G4[Golgi] in the Golgi. KLMA 20687 OG M1 M8 GLNG Golgi N linked glycosylation II sec Mnn1p Mnn2p Mnn5p complex, no gene assigned.
- 3 GDP-alpha-D-mannose[Golgi] + KLMA 20687 OG M1 M8 GNG G4[Golgi] → 3 GDP[Golgi] + KLMA 20687 OG M1 M8 GNG G4 GOG G1[Golgi] in the Golgi. KLMA 20687 OG M1 M8 GNG G4 GLOG Golgi O linked manosylation I sec Kre2p ktr1p ktr3p complex, no gene assigned.
- 2 GDP-alpha-D-mannose[Golgi] + KLMA 20687 OG M1 M8 GNG G4 GOG G1[Golgi] → 2 GDP[Golgi] + KLMA 20687 OG M1 M8 GNG G4 GOG G2[Golgi] in the Golgi. KLMA 20687 OG M1 M8 GNG G4 GLOG Golgi O linked manosylation II sec Mnn1p complex, no gene assigned.
- KLMA 20687 OG M1 M8 GNG G4 GOG G2[Golgi] → KLMA 20687 OG M1 M8 GNG G4 GOG G2 mature[Golgi] in the Golgi. KLMA_20687_OG_M1_M8_GNG_G4_GOG_G2 Mature, no gene assigned.
- KLMA_20690_GPI_G6_OG_M1_M9_misf → KLMA_20690_GPI_G6_OG_M1_M9_misf_G1 in the endoplasmic reticulum. KLMA 20690 GPI G6 OG M1 M9 ERAD2B, no gene assigned.
- KLMA_20690_GPI_G6_OG_M1_M9_misf_G4 → KLMA_20690_GPI_G6_OG_M1_M9_misf_G5 in the endoplasmic reticulum. KLMA_20690_GPI_G6_OG_M1_M9_Survaliancecplx formation of misfoled protein_Yos9p_Hrd3p_Hrd1p_Usa1p_Der1p, no gene assigned.
- KLMA 20690 misfolding → KLMA 20690 subunit in the cytoplasm. KLMA_20690_degradation_misfolding_c, no gene assigned.
- 769 ATP + 769 H2O + KLMA 20690 subunit → 769 H+ + 769 ADP + 769 phosphate + 43 L-glycine + 59 L-serine + 16 L-glutamate + 16 L-glutamine + 29 L-aspartate + 48 L-alanine + 39 L-asparagine + 14 L-arginine + 35 L-threonine + 8 L-cysteine + 5 L-tryptophan + 8 L-methionine + 77 L-leucine + 55 L-valine + 37 L-isoleucine + 19 L-lysine + 30 L-proline + 10 L-histidine + 26 L-phenylalanine + 19 L-tyrosine in the cytoplasm. r_KLMA_20690_subunit_degradation, no gene assigned.
- KLMA_20690_GPI_G6_OG_M1_M9_misf → KLMA_20690_GPI_G6_OG_M1_M9_misf2 in the endoplasmic reticulum. KLMA 20690 GPI G6 OG M1 M9 cycle accumulation, no gene assigned.
- 7 GDP-alpha-D-mannose[Golgi] + KLMA 20690 GPI G6 OG M1 M8[Golgi] → 7 GDP[Golgi] + KLMA 20690 GPI G6 OG M1 M8 GNG G1[Golgi] in the Golgi. KLMA 20690 GPI G6 OG M1 M8 GLNG Golgi N linked glycosylation I sec Och1p complex, no gene assigned.
- 7 GDP-alpha-D-mannose[Golgi] + KLMA 20690 GPI G6 OG M1 M8 GNG G1[Golgi] → 7 GDP[Golgi] + KLMA 20690 GPI G6 OG M1 M8 GNG G2[Golgi] in the Golgi. KLMA 20690 GPI G6 OG M1 M8 GLNG Golgi N linked glycosylation II sec MPOLI complex, no gene assigned.
- 54.6 GDP-alpha-D-mannose[Golgi] + KLMA 20690 GPI G6 OG M1 M8 GNG G2[Golgi] → 54.6 GDP[Golgi] + KLMA 20690 GPI G6 OG M1 M8 GNG G3[Golgi] in the Golgi. KLMA 20690 GPI G6 OG M1 M8 GLNG Golgi N linked glycosylation III sec MPoLII complex, no gene assigned.
- 7 GDP-alpha-D-mannose[Golgi] + KLMA 20690 GPI G6 OG M1 M8 GNG G3[Golgi] → 7 GDP[Golgi] + KLMA 20690 GPI G6 OG M1 M8 GNG G4[Golgi] in the Golgi. KLMA 20690 GPI G6 OG M1 M8 GLNG Golgi N linked glycosylation II sec Mnn1p Mnn2p Mnn5p complex, no gene assigned.
- 6 GDP-alpha-D-mannose[Golgi] + KLMA 20690 GPI G6 OG M1 M8 GNG G4[Golgi] → 6 GDP[Golgi] + KLMA 20690 GPI G6 OG M1 M8 GNG G4 GOG G1[Golgi] in the Golgi. KLMA 20690 GPI G6 OG M1 M8 GNG G4 GLOG Golgi O linked manosylation I sec Kre2p ktr1p ktr3p complex, no gene assigned.
- 4 GDP-alpha-D-mannose[Golgi] + KLMA 20690 GPI G6 OG M1 M8 GNG G4 GOG G1[Golgi] → 4 GDP[Golgi] + KLMA 20690 GPI G6 OG M1 M8 GNG G4 GOG G2[Golgi] in the Golgi. KLMA 20690 GPI G6 OG M1 M8 GNG G4 GLOG Golgi O linked manosylation II sec Mnn1p complex, no gene assigned.
- KLMA 20690 GPI G6 OG M1 M8 GNG G4 GOG G2[Golgi] → KLMA 20690 GPI G6 OG M1 M8 GNG G4 GOG G2 mature[Golgi] in the Golgi. KLMA_20690_GPI_G6_OG_M1_M8_GNG_G4_GOG_G2 Mature, no gene assigned.
- KLMA_20691_M9_misf → KLMA_20691_M9_misf_G1 in the endoplasmic reticulum. KLMA 20691 M9 ERAD2B, no gene assigned.
- KLMA_20691_M9_misf_G3 → KLMA_20691_M9_misf_G4 in the endoplasmic reticulum. KLMA 20691 M9 GPImisfoldII, no gene assigned.
- KLMA_20691_M9_misf_G4 → KLMA_20691_M9_misf_G5 in the endoplasmic reticulum. KLMA 20691 M9 sec Cue1p Ubc6p Ubc7p Hrd1p Hrd3p Der1p complex, no gene assigned.
- KLMA_20691_M9_misf_G4 → KLMA_20691_M9_misf_G5 in the endoplasmic reticulum. KLMA 20691 M9 ERADM2 sec Cue1p Ubc6p Ubc7p Doa10p complex, no gene assigned.
- KLMA 20691 misfolding → KLMA 20691 subunit in the cytoplasm. KLMA_20691_degradation_misfolding_c, no gene assigned.
- 855 ATP + 855 H2O + KLMA 20691 subunit → 855 H+ + 855 ADP + 855 phosphate + 46 L-glycine + 33 L-serine + 63 L-glutamate + 23 L-glutamine + 50 L-aspartate + 64 L-alanine + 35 L-asparagine + 22 L-arginine + 43 L-threonine + L-cysteine + L-tryptophan + 12 L-methionine + 48 L-leucine + 55 L-valine + 43 L-isoleucine + 55 L-lysine + 17 L-proline + 8 L-histidine + 25 L-phenylalanine + 15 L-tyrosine in the cytoplasm. r_KLMA_20691_subunit_degradation, no gene assigned.
- KLMA_20691_M9_misf → KLMA_20691_M9_misf2 in the endoplasmic reticulum. KLMA 20691 M9 cycle accumulation, no gene assigned.
- 2 GDP-alpha-D-mannose[Golgi] + KLMA 20691 M8[Golgi] → 2 GDP[Golgi] + KLMA 20691 M8 GNG G1[Golgi] in the Golgi. KLMA 20691 M8 GLNG Golgi N linked glycosylation I sec Och1p complex, no gene assigned.
- 2 GDP-alpha-D-mannose[Golgi] + KLMA 20691 M8 GNG G1[Golgi] → 2 GDP[Golgi] + KLMA 20691 M8 GNG G2[Golgi] in the Golgi. KLMA 20691 M8 GLNG Golgi N linked glycosylation II sec MPOLI complex, no gene assigned.
- 15.6 GDP-alpha-D-mannose[Golgi] + KLMA 20691 M8 GNG G2[Golgi] → 15.6 GDP[Golgi] + KLMA 20691 M8 GNG G3[Golgi] in the Golgi. KLMA 20691 M8 GLNG Golgi N linked glycosylation III sec MPoLII complex, no gene assigned.
- 2 GDP-alpha-D-mannose[Golgi] + KLMA 20691 M8 GNG G3[Golgi] → 2 GDP[Golgi] + KLMA 20691 M8 GNG G4[Golgi] in the Golgi. KLMA 20691 M8 GLNG Golgi N linked glycosylation II sec Mnn1p Mnn2p Mnn5p complex, no gene assigned.
- KLMA 20691 M8 GNG G4[Golgi] → KLMA 20691 M8 GNG G4 mature[Golgi] in the Golgi. KLMA_20691_M8_GNG_G4 Mature, no gene assigned.
- KLMA_20691_mature → KLMA_20691_folding in the endoplasmic reticulum. KLMA_20691_M8_GNG_G4_mature_GLER3_final demand, no gene assigned.
- KLMA_20691_folding + KLMA_60191_folding + KLMA_20353_folding → sec_BIP_NEFS_complex in the endoplasmic reticulum. sec_BIP_NEFS_complex_formation, no gene assigned.
- KLMA_20691_folding → sec_Kar2p_complex in the endoplasmic reticulum. sec_Kar2p_complex_formation, no gene assigned.
- KLMA_20691_folding → sec_acc_Kar2p_complex in the endoplasmic reticulum. sec_acc_Kar2p_complex_formation, no gene assigned.
- KLMA_20722_misf → KLMA_20722_misf_G1 in the endoplasmic reticulum. KLMA_20722_ERAD2B, no gene assigned.
- KLMA_20722_misf_G1 → KLMA_20722_misf_G2 in the endoplasmic reticulum. KLMA_20722_ER no real function3, no gene assigned.
- KLMA_20722_misf_G2 → KLMA_20722_misf_G3 in the endoplasmic reticulum. KLMA_20722_ER no real function4, no gene assigned.
- KLMA_20722_misf_G3 → KLMA_20722_misf_G4 in the endoplasmic reticulum. KLMA 20722 GPImisfoldII, no gene assigned.
- KLMA_20722_misf_G4 → KLMA_20722_misf_G5 in the endoplasmic reticulum. KLMA 20722 sec Cue1p Ubc6p Ubc7p Hrd1p Hrd3p Der1p complex, no gene assigned.
- KLMA_20722_misf_G4 → KLMA_20722_misf_G5 in the endoplasmic reticulum. KLMA_20722_ERADM2_sec_Cue1p_Ubc6p_Ubc7p_Doa10p_complex, no gene assigned.
- KLMA 20722 misf G6 → KLMA 20722 misfolding in the cytoplasm. KLMA 20722 ERAD sec Dsk2p Rad23p Uba1p complex, no gene assigned.
- KLMA 20722 misfolding → KLMA 20722 subunit in the cytoplasm. KLMA_20722_degradation_misfolding_c, no gene assigned.
- 573 ATP + 573 H2O + KLMA 20722 subunit → 573 H+ + 573 ADP + 573 phosphate + 16 L-glycine + 24 L-serine + 39 L-glutamate + 16 L-glutamine + 25 L-aspartate + 28 L-alanine + 15 L-asparagine + 15 L-arginine + 20 L-threonine + 6 L-cysteine + 3 L-tryptophan + 11 L-methionine + 54 L-leucine + 28 L-valine + 31 L-isoleucine + 39 L-lysine + 15 L-proline + 13 L-histidine + 24 L-phenylalanine + 20 L-tyrosine in the cytoplasm. r_KLMA_20722_subunit_degradation, no gene assigned.
- KLMA_20722_misf → KLMA_20722_misf2 in the endoplasmic reticulum. KLMA_20722_cycle_accumulation, no gene assigned.
- KLMA_20722[Golgi] → KLMA 20722 mature[Golgi] in the Golgi. KLMA_20722 Mature, no gene assigned.
- KLMA_20722_mature → KLMA_20722_folding in the endoplasmic reticulum. KLMA_20722_mature_GLER3_final demand, no gene assigned.
- KLMA_20731_OG_M1_misf → KLMA_20731_OG_M1_misf_G1 in the endoplasmic reticulum. KLMA 20731 OG M1 ERAD2B, no gene assigned.
- KLMA_20731_OG_M1_misf_G1 → KLMA_20731_OG_M1_misf_G2 in the endoplasmic reticulum. KLMA_20731_OG_M1_ER no real function3, no gene assigned.
- KLMA_20731_OG_M1_misf_G2 → KLMA_20731_OG_M1_misf_G3 in the endoplasmic reticulum. KLMA_20731_OG_M1_ER no real function4, no gene assigned.
- KLMA_20731_OG_M1_misf_G3 → KLMA_20731_OG_M1_misf_G4 in the endoplasmic reticulum. KLMA 20731 OG M1 GPImisfoldII, no gene assigned.
- KLMA_20731_OG_M1_misf_G4 → KLMA_20731_OG_M1_misf_G5 in the endoplasmic reticulum. KLMA_20731_OG_M1_Survaliancecplx formation of misfoled protein_Yos9p_Hrd3p_Hrd1p_Usa1p_Der1p, no gene assigned.
- KLMA 20731 misfolding → KLMA 20731 subunit in the cytoplasm. KLMA_20731_degradation_misfolding_c, no gene assigned.
- 227 ATP + 227 H2O + KLMA 20731 subunit → 227 H+ + 227 ADP + 227 phosphate + 20 L-glycine + 11 L-serine + 7 L-glutamate + 6 L-glutamine + 8 L-aspartate + 20 L-alanine + 9 L-asparagine + 5 L-arginine + 9 L-threonine + 5 L-cysteine + 9 L-methionine + 12 L-leucine + 10 L-valine + 7 L-isoleucine + 11 L-lysine + 10 L-proline + L-histidine + 9 L-phenylalanine + 7 L-tyrosine in the cytoplasm. r_KLMA_20731_subunit_degradation, no gene assigned.
- KLMA_20731_OG_M1_misf → KLMA_20731_OG_M1_misf2 in the endoplasmic reticulum. KLMA 20731 OG M1 cycle accumulation, no gene assigned.
- 3 GDP-alpha-D-mannose[Golgi] + KLMA 20731 OG M1[Golgi] → 3 GDP[Golgi] + KLMA 20731 OG M1 GOG G1[Golgi] in the Golgi. KLMA 20731 OG M1 GLOG Golgi O linked manosylation I sec Kre2p ktr1p ktr3p complex, no gene assigned.
- 2 GDP-alpha-D-mannose[Golgi] + KLMA 20731 OG M1 GOG G1[Golgi] → 2 GDP[Golgi] + KLMA 20731 OG M1 GOG G2[Golgi] in the Golgi. KLMA 20731 OG M1 GLOG Golgi O linked manosylation II sec Mnn1p complex, no gene assigned.
- KLMA 20731 OG M1 GOG G2[Golgi] → KLMA 20731 OG M1 GOG G2 mature[Golgi] in the Golgi. KLMA_20731_OG_M1_GOG_G2 Mature, no gene assigned.
- KLMA_20751_M9_misf → KLMA_20751_M9_misf_G1 in the endoplasmic reticulum. KLMA 20751 M9 ERAD2B, no gene assigned.
- KLMA_20751_M9_misf_G3 → KLMA_20751_M9_misf_G4 in the endoplasmic reticulum. KLMA 20751 M9 GPImisfoldII, no gene assigned.
- KLMA_20751_M9_misf_G4 → KLMA_20751_M9_misf_G5 in the endoplasmic reticulum. KLMA_20751_M9_Survaliancecplx formation of misfoled protein_Yos9p_Hrd3p_Hrd1p_Usa1p_Der1p, no gene assigned.
- KLMA 20751 misfolding → KLMA 20751 subunit in the cytoplasm. KLMA_20751_degradation_misfolding_c, no gene assigned.
- 672 ATP + 672 H2O + KLMA 20751 subunit → 672 H+ + 672 ADP + 672 phosphate + 33 L-glycine + 40 L-serine + 32 L-glutamate + 22 L-glutamine + 25 L-aspartate + 17 L-alanine + 35 L-asparagine + 25 L-arginine + 29 L-threonine + 7 L-cysteine + 8 L-tryptophan + 14 L-methionine + 46 L-leucine + 38 L-valine + 21 L-isoleucine + 33 L-lysine + 29 L-proline + 18 L-histidine + 28 L-phenylalanine + 18 L-tyrosine in the cytoplasm. r_KLMA_20751_subunit_degradation, no gene assigned.
- KLMA_20751_M9_misf → KLMA_20751_M9_misf2 in the endoplasmic reticulum. KLMA 20751 M9 cycle accumulation, no gene assigned.
- 6 GDP-alpha-D-mannose[Golgi] + KLMA 20751 M8[Golgi] → 6 GDP[Golgi] + KLMA 20751 M8 GNG G1[Golgi] in the Golgi. KLMA 20751 M8 GLNG Golgi N linked glycosylation I sec Och1p complex, no gene assigned.
- 6 GDP-alpha-D-mannose[Golgi] + KLMA 20751 M8 GNG G1[Golgi] → 6 GDP[Golgi] + KLMA 20751 M8 GNG G2[Golgi] in the Golgi. KLMA 20751 M8 GLNG Golgi N linked glycosylation II sec MPOLI complex, no gene assigned.
- 46.8 GDP-alpha-D-mannose[Golgi] + KLMA 20751 M8 GNG G2[Golgi] → 46.8 GDP[Golgi] + KLMA 20751 M8 GNG G3[Golgi] in the Golgi. KLMA 20751 M8 GLNG Golgi N linked glycosylation III sec MPoLII complex, no gene assigned.
- 6 GDP-alpha-D-mannose[Golgi] + KLMA 20751 M8 GNG G3[Golgi] → 6 GDP[Golgi] + KLMA 20751 M8 GNG G4[Golgi] in the Golgi. KLMA 20751 M8 GLNG Golgi N linked glycosylation II sec Mnn1p Mnn2p Mnn5p complex, no gene assigned.
- KLMA 20751 M8 GNG G4[Golgi] → KLMA 20751 M8 GNG G4 mature[Golgi] in the Golgi. KLMA_20751_M8_GNG_G4 Mature, no gene assigned.
- KLMA_20766_M9_misf → KLMA_20766_M9_misf_G1 in the endoplasmic reticulum. KLMA 20766 M9 ERAD2B, no gene assigned.
- KLMA_20766_M9_misf_G3 → KLMA_20766_M9_misf_G4 in the endoplasmic reticulum. KLMA 20766 M9 GPImisfoldII, no gene assigned.
- KLMA_20766_M9_misf_G4 → KLMA_20766_M9_misf_G5 in the endoplasmic reticulum. KLMA_20766_M9_Survaliancecplx formation of misfoled protein_Yos9p_Hrd3p_Hrd1p_Usa1p_Der1p, no gene assigned.
- KLMA 20766 misfolding → KLMA 20766 subunit in the cytoplasm. KLMA_20766_degradation_misfolding_c, no gene assigned.
- 613 ATP + 613 H2O + KLMA 20766 subunit → 613 H+ + 613 ADP + 613 phosphate + 51 L-glycine + 29 L-serine + 16 L-glutamate + 7 L-glutamine + 17 L-aspartate + 49 L-alanine + 15 L-asparagine + 13 L-arginine + 32 L-threonine + 12 L-cysteine + 19 L-tryptophan + 14 L-methionine + 47 L-leucine + 32 L-valine + 34 L-isoleucine + 16 L-lysine + 22 L-proline + 11 L-histidine + 23 L-phenylalanine + 14 L-tyrosine in the cytoplasm. r_KLMA_20766_subunit_degradation, no gene assigned.
- KLMA_20766_M9_misf → KLMA_20766_M9_misf2 in the endoplasmic reticulum. KLMA 20766 M9 cycle accumulation, no gene assigned.
- 3 GDP-alpha-D-mannose[Golgi] + KLMA 20766 M8[Golgi] → 3 GDP[Golgi] + KLMA 20766 M8 GNG G1[Golgi] in the Golgi. KLMA 20766 M8 GLNG Golgi N linked glycosylation I sec Och1p complex, no gene assigned.
- 3 GDP-alpha-D-mannose[Golgi] + KLMA 20766 M8 GNG G1[Golgi] → 3 GDP[Golgi] + KLMA 20766 M8 GNG G2[Golgi] in the Golgi. KLMA 20766 M8 GLNG Golgi N linked glycosylation II sec MPOLI complex, no gene assigned.
- 23.4 GDP-alpha-D-mannose[Golgi] + KLMA 20766 M8 GNG G2[Golgi] → 23.4 GDP[Golgi] + KLMA 20766 M8 GNG G3[Golgi] in the Golgi. KLMA 20766 M8 GLNG Golgi N linked glycosylation III sec MPoLII complex, no gene assigned.
- 3 GDP-alpha-D-mannose[Golgi] + KLMA 20766 M8 GNG G3[Golgi] → 3 GDP[Golgi] + KLMA 20766 M8 GNG G4[Golgi] in the Golgi. KLMA 20766 M8 GLNG Golgi N linked glycosylation II sec Mnn1p Mnn2p Mnn5p complex, no gene assigned.
- KLMA 20766 M8 GNG G4[Golgi] → KLMA 20766 M8 GNG G4 mature[Golgi] in the Golgi. KLMA_20766_M8_GNG_G4 Mature, no gene assigned.
- KLMA 20774 peptide → KLMA 20774 folding in the peroxisome. KLMA_20774 folding into p, no gene assigned.
- KLMA 20774 folding → KLMA 20774 misfolding in the peroxisome. KLMA_20774 Misfolding, no gene assigned.
- KLMA 20774 misfolding → KLMA 20774 subunit in the peroxisome. KLMA_20774 Misfolding, no gene assigned.
- KLMA_20779_OG_M1_M9_misf → KLMA_20779_OG_M1_M9_misf_G1 in the endoplasmic reticulum. KLMA 20779 OG M1 M9 ERAD2B, no gene assigned.
- KLMA_20779_OG_M1_M9_misf_G3 → KLMA_20779_OG_M1_M9_misf_G4 in the endoplasmic reticulum. KLMA 20779 OG M1 M9 GPImisfoldII, no gene assigned.
- KLMA_20779_OG_M1_M9_misf_G4 → KLMA_20779_OG_M1_M9_misf_G5 in the endoplasmic reticulum. KLMA_20779_OG_M1_M9_Survaliancecplx formation of misfoled protein_Yos9p_Hrd3p_Hrd1p_Usa1p_Der1p, no gene assigned.
- KLMA 20779 misfolding → KLMA 20779 subunit in the cytoplasm. KLMA_20779_degradation_misfolding_c, no gene assigned.
- 266 ATP + 266 H2O + KLMA 20779 subunit → 266 H+ + 266 ADP + 266 phosphate + 9 L-glycine + 16 L-serine + 13 L-glutamate + 11 L-glutamine + 14 L-aspartate + 9 L-alanine + 7 L-asparagine + 11 L-arginine + 14 L-threonine + 2 L-cysteine + 3 L-tryptophan + 4 L-methionine + 25 L-leucine + 10 L-valine + 9 L-isoleucine + 16 L-lysine + 14 L-proline + 4 L-histidine + 9 L-phenylalanine + 6 L-tyrosine in the cytoplasm. r_KLMA_20779_subunit_degradation, no gene assigned.
- KLMA_20779_OG_M1_M9_misf → KLMA_20779_OG_M1_M9_misf2 in the endoplasmic reticulum. KLMA 20779 OG M1 M9 cycle accumulation, no gene assigned.
- 2 GDP-alpha-D-mannose[Golgi] + KLMA 20779 OG M1 M8[Golgi] → 2 GDP[Golgi] + KLMA 20779 OG M1 M8 GNG G1[Golgi] in the Golgi. KLMA 20779 OG M1 M8 GLNG Golgi N linked glycosylation I sec Och1p complex, no gene assigned.
- 2 GDP-alpha-D-mannose[Golgi] + KLMA 20779 OG M1 M8 GNG G1[Golgi] → 2 GDP[Golgi] + KLMA 20779 OG M1 M8 GNG G2[Golgi] in the Golgi. KLMA 20779 OG M1 M8 GLNG Golgi N linked glycosylation II sec MPOLI complex, no gene assigned.
- 15.6 GDP-alpha-D-mannose[Golgi] + KLMA 20779 OG M1 M8 GNG G2[Golgi] → 15.6 GDP[Golgi] + KLMA 20779 OG M1 M8 GNG G3[Golgi] in the Golgi. KLMA 20779 OG M1 M8 GLNG Golgi N linked glycosylation III sec MPoLII complex, no gene assigned.
- 2 GDP-alpha-D-mannose[Golgi] + KLMA 20779 OG M1 M8 GNG G3[Golgi] → 2 GDP[Golgi] + KLMA 20779 OG M1 M8 GNG G4[Golgi] in the Golgi. KLMA 20779 OG M1 M8 GLNG Golgi N linked glycosylation II sec Mnn1p Mnn2p Mnn5p complex, no gene assigned.
- 6 GDP-alpha-D-mannose[Golgi] + KLMA 20779 OG M1 M8 GNG G4[Golgi] → 6 GDP[Golgi] + KLMA 20779 OG M1 M8 GNG G4 GOG G1[Golgi] in the Golgi. KLMA 20779 OG M1 M8 GNG G4 GLOG Golgi O linked manosylation I sec Kre2p ktr1p ktr3p complex, no gene assigned.
- 4 GDP-alpha-D-mannose[Golgi] + KLMA 20779 OG M1 M8 GNG G4 GOG G1[Golgi] → 4 GDP[Golgi] + KLMA 20779 OG M1 M8 GNG G4 GOG G2[Golgi] in the Golgi. KLMA 20779 OG M1 M8 GNG G4 GLOG Golgi O linked manosylation II sec Mnn1p complex, no gene assigned.
- KLMA 20779 OG M1 M8 GNG G4 GOG G2[Golgi] → KLMA 20779 OG M1 M8 GNG G4 GOG G2 mature[Golgi] in the Golgi. KLMA_20779_OG_M1_M8_GNG_G4_GOG_G2 Mature, no gene assigned.
- KLMA_20795_misf → KLMA_20795_misf_G1 in the endoplasmic reticulum. KLMA_20795_ERAD2B, no gene assigned.
- KLMA_20795_misf_G1 → KLMA_20795_misf_G2 in the endoplasmic reticulum. KLMA_20795_ER no real function3, no gene assigned.
- KLMA_20795_misf_G2 → KLMA_20795_misf_G3 in the endoplasmic reticulum. KLMA_20795_ER no real function4, no gene assigned.
- KLMA_20795_misf_G3 → KLMA_20795_misf_G4 in the endoplasmic reticulum. KLMA 20795 GPImisfoldII, no gene assigned.
- KLMA_20795_misf_G4 → KLMA_20795_misf_G5 in the endoplasmic reticulum. KLMA_20795_Survaliancecplx formation of misfoled protein_Yos9p_Hrd3p_Hrd1p_Usa1p_Der1p, no gene assigned.
- KLMA 20795 misf G6 → KLMA 20795 misfolding in the cytoplasm. KLMA 20795 ERAD sec Dsk2p Rad23p Uba1p complex, no gene assigned.
- KLMA 20795 misfolding → KLMA 20795 subunit in the cytoplasm. KLMA_20795_degradation_misfolding_c, no gene assigned.
- 360 ATP + 360 H2O + KLMA 20795 subunit → 360 H+ + 360 ADP + 360 phosphate + 28 L-glycine + 19 L-serine + 11 L-glutamate + 12 L-glutamine + 9 L-aspartate + 17 L-alanine + 7 L-asparagine + 11 L-arginine + 15 L-threonine + 3 L-cysteine + 4 L-tryptophan + 9 L-methionine + 24 L-leucine + 29 L-valine + 18 L-isoleucine + 22 L-lysine + 13 L-proline + 3 L-histidine + 15 L-phenylalanine + 9 L-tyrosine in the cytoplasm. r_KLMA_20795_subunit_degradation, no gene assigned.
- KLMA_20795_misf → KLMA_20795_misf2 in the endoplasmic reticulum. KLMA_20795_cycle_accumulation, no gene assigned.
- KLMA_20795[Golgi] → KLMA 20795 mature[Golgi] in the Golgi. KLMA_20795 Mature, no gene assigned.
- KLMA_20798_M9_misf → KLMA_20798_M9_misf_G1 in the endoplasmic reticulum. KLMA 20798 M9 ERAD2B, no gene assigned.
- KLMA_20798_M9_misf_G3 → KLMA_20798_M9_misf_G4 in the endoplasmic reticulum. KLMA 20798 M9 GPImisfoldII, no gene assigned.
- KLMA_20798_M9_misf_G4 → KLMA_20798_M9_misf_G5 in the endoplasmic reticulum. KLMA_20798_M9_Survaliancecplx formation of misfoled protein_Yos9p_Hrd3p_Hrd1p_Usa1p_Der1p, no gene assigned.
- KLMA 20798 misfolding → KLMA 20798 subunit in the cytoplasm. KLMA_20798_degradation_misfolding_c, no gene assigned.
- 286 ATP + 286 H2O + KLMA 20798 subunit → 286 H+ + 286 ADP + 286 phosphate + 9 L-glycine + 11 L-serine + 14 L-glutamate + 6 L-glutamine + 15 L-aspartate + 23 L-alanine + 5 L-asparagine + 14 L-arginine + 13 L-threonine + 3 L-cysteine + L-tryptophan + 5 L-methionine + 11 L-leucine + 16 L-valine + 16 L-isoleucine + 15 L-lysine + 14 L-proline + 2 L-histidine + 17 L-phenylalanine + 11 L-tyrosine in the cytoplasm. r_KLMA_20798_subunit_degradation, no gene assigned.
- KLMA_20798_M9_misf → KLMA_20798_M9_misf2 in the endoplasmic reticulum. KLMA 20798 M9 cycle accumulation, no gene assigned.
- GDP-alpha-D-mannose[Golgi] + KLMA 20798 M8[Golgi] → GDP[Golgi] + KLMA 20798 M8 GNG G1[Golgi] in the Golgi. KLMA 20798 M8 GLNG Golgi N linked glycosylation I sec Och1p complex, no gene assigned.
- GDP-alpha-D-mannose[Golgi] + KLMA 20798 M8 GNG G1[Golgi] → GDP[Golgi] + KLMA 20798 M8 GNG G2[Golgi] in the Golgi. KLMA 20798 M8 GLNG Golgi N linked glycosylation II sec MPOLI complex, no gene assigned.
- 7.8 GDP-alpha-D-mannose[Golgi] + KLMA 20798 M8 GNG G2[Golgi] → 7.8 GDP[Golgi] + KLMA 20798 M8 GNG G3[Golgi] in the Golgi. KLMA 20798 M8 GLNG Golgi N linked glycosylation III sec MPoLII complex, no gene assigned.
- GDP-alpha-D-mannose[Golgi] + KLMA 20798 M8 GNG G3[Golgi] → GDP[Golgi] + KLMA 20798 M8 GNG G4[Golgi] in the Golgi. KLMA 20798 M8 GLNG Golgi N linked glycosylation II sec Mnn1p Mnn2p Mnn5p complex, no gene assigned.
- KLMA 20798 M8 GNG G4[Golgi] → KLMA 20798 M8 GNG G4 mature[Golgi] in the Golgi. KLMA_20798_M8_GNG_G4 Mature, no gene assigned.
- KLMA 20808 peptide → KLMA 20808 folding in the mitochondrion. KLMA_20808 folding into m, no gene assigned.
- KLMA 20808 folding → KLMA 20808 misfolding in the mitochondrion. KLMA_20808 Misfolding, no gene assigned.
- KLMA 20808 misfolding → KLMA 20808 subunit in the mitochondrion. KLMA_20808 Misfolding, no gene assigned.
- KLMA_20811_M9_misf → KLMA_20811_M9_misf_G1 in the endoplasmic reticulum. KLMA 20811 M9 ERAD2B, no gene assigned.
- KLMA_20811_M9_misf_G3 → KLMA_20811_M9_misf_G4 in the endoplasmic reticulum. KLMA 20811 M9 GPImisfoldII, no gene assigned.
- KLMA_20811_M9_misf_G4 → KLMA_20811_M9_misf_G5 in the endoplasmic reticulum. KLMA_20811_M9_Survaliancecplx formation of misfoled protein_Yos9p_Hrd3p_Hrd1p_Usa1p_Der1p, no gene assigned.
- KLMA 20811 misfolding → KLMA 20811 subunit in the cytoplasm. KLMA_20811_degradation_misfolding_c, no gene assigned.
- 555 ATP + 555 H2O + KLMA 20811 subunit → 555 H+ + 555 ADP + 555 phosphate + 25 L-glycine + 23 L-serine + 36 L-glutamate + 8 L-glutamine + 24 L-aspartate + 30 L-alanine + 24 L-asparagine + 14 L-arginine + 24 L-threonine + L-cysteine + 7 L-tryptophan + 11 L-methionine + 35 L-leucine + 25 L-valine + 30 L-isoleucine + 40 L-lysine + 16 L-proline + 10 L-histidine + 23 L-phenylalanine + 22 L-tyrosine in the cytoplasm. r_KLMA_20811_subunit_degradation, no gene assigned.
- KLMA_20811_M9_misf → KLMA_20811_M9_misf2 in the endoplasmic reticulum. KLMA 20811 M9 cycle accumulation, no gene assigned.
- GDP-alpha-D-mannose[Golgi] + KLMA 20811 M8[Golgi] → GDP[Golgi] + KLMA 20811 M8 GNG G1[Golgi] in the Golgi. KLMA 20811 M8 GLNG Golgi N linked glycosylation I sec Och1p complex, no gene assigned.
- GDP-alpha-D-mannose[Golgi] + KLMA 20811 M8 GNG G1[Golgi] → GDP[Golgi] + KLMA 20811 M8 GNG G2[Golgi] in the Golgi. KLMA 20811 M8 GLNG Golgi N linked glycosylation II sec MPOLI complex, no gene assigned.
- 7.8 GDP-alpha-D-mannose[Golgi] + KLMA 20811 M8 GNG G2[Golgi] → 7.8 GDP[Golgi] + KLMA 20811 M8 GNG G3[Golgi] in the Golgi. KLMA 20811 M8 GLNG Golgi N linked glycosylation III sec MPoLII complex, no gene assigned.
- GDP-alpha-D-mannose[Golgi] + KLMA 20811 M8 GNG G3[Golgi] → GDP[Golgi] + KLMA 20811 M8 GNG G4[Golgi] in the Golgi. KLMA 20811 M8 GLNG Golgi N linked glycosylation II sec Mnn1p Mnn2p Mnn5p complex, no gene assigned.
- KLMA 20811 M8 GNG G4[Golgi] → KLMA 20811 M8 GNG G4 mature[Golgi] in the Golgi. KLMA_20811_M8_GNG_G4 Mature, no gene assigned.
- KLMA 20817 peptide → KLMA 20817 folding in the mitochondrion. KLMA_20817 folding into m, no gene assigned.
- KLMA 20817 folding → KLMA 20817 misfolding in the mitochondrion. KLMA_20817 Misfolding, no gene assigned.
- KLMA 20817 misfolding → KLMA 20817 subunit in the mitochondrion. KLMA_20817 Misfolding, no gene assigned.
- KLMA_20826_OG_M1_M9_misf → KLMA_20826_OG_M1_M9_misf_G1 in the endoplasmic reticulum. KLMA 20826 OG M1 M9 ERAD2B, no gene assigned.
- KLMA_20826_OG_M1_M9_misf_G3 → KLMA_20826_OG_M1_M9_misf_G4 in the endoplasmic reticulum. KLMA 20826 OG M1 M9 GPImisfoldII, no gene assigned.
- KLMA_20826_OG_M1_M9_misf_G4 → KLMA_20826_OG_M1_M9_misf_G5 in the endoplasmic reticulum. KLMA_20826_OG_M1_M9_Survaliancecplx formation of misfoled protein_Yos9p_Hrd3p_Hrd1p_Usa1p_Der1p, no gene assigned.
- KLMA 20826 misfolding → KLMA 20826 subunit in the cytoplasm. KLMA_20826_degradation_misfolding_c, no gene assigned.